M13_S155.asm1 (Gibbons-Lab/2023_cdiff_venturelli): Oxidoreduction of electron transfer metabolites
Organism: an organism or community that the file does not name
5 reactions and 15 genes.
The model file names no subsystems; reactions are grouped by the subsystem or pathway that their identifiers have in BiGG, VMH, KEGG or MetaCyc, so a group may be only a fragment of its pathway.

reaction | equation | compartment | EC | gene rule | PMID
CO2FO | Carbon monoxide + Oxidized ferredoxin + H2O => CO2 + Reduced ferredoxin + 2 H+ | cytosol | - | M13_S155_k141_50_146 or M13_S155_k141_50_147 or M13_S155_k141_50_148 or M13_S155_k141_50_149 or M13_S155_k141_50_156 | -
FORMATE-DEHYDROGENASE-NADP+-RXN | Formate + NADP+ => CO2 + NADPH | cytosol | - | M13_S155_k141_143_104 or M13_S155_k141_50_104 | -
FNRR3 | Oxidized ferredoxin + Hydrogen => Reduced ferredoxin + 2 H+ | cytosol | - | M13_S155_k141_118_67 or M13_S155_k141_118_68 or M13_S155_k141_53_141 or M13_S155_k141_53_83 | -
NADH dehydrogenase (ubiquinone-8 & 3.5 protons) | 4.5 H+ [cytosol] + NADH [cytosol] + Ubiquinone-8 [cytosol] => 3.5 H+ [extracellular space] + NAD+ [cytosol] + Ubiquinol-8 [cytosol] | several | 1.6.5.3 | M13_S155_k141_53_196 and M13_S155_k141_53_197 and M13_S155_k141_53_198 | -
Succinyl-coA reductase (NADPH) | H+ + NADPH + Succinyl-CoA <=> CoA + NADP+ + Succinic semialdehyde | cytosol | 1.2.1.76 | M13_S155_k141_134_220 | -